One subsystem of AGORA2 Escherichia coli P0305260 1, a genome-scale metabolic model of Escherichia coli P0305260 1, version 2.01: 13 reactions and 13 genes.

1. Erythrose 4-phosphate dehydrogenase, EC 1.2.1.72
   D-Erythrose 4-phosphate + Water + Nicotinamide adenine dinucleotide <-> 4-Phospho-D-erythronate + 2 proton + Nicotinamide adenine dinucleotide - reduced  (cytosol)
   Genes: 1125644.3.1390.peg

2. Erythronate 4-phosphate (4per) dehydrogenase, EC 1.1.1.290
   4-Phospho-D-erythronate + Nicotinamide adenine dinucleotide <-> proton + Nicotinamide adenine dinucleotide - reduced + 2-Oxo-3-hydroxy-4-phosphobutanoate  (cytosol)
   Genes: 1125644.3.1009_4.peg or 1125644.3.2385_3.peg

3. O-Phospho-4-hydroxy-L-threonine:2-oxoglutarate aminotransferase, EC 2.6.1.52
   L-glutamate + 2-Oxo-3-hydroxy-4-phosphobutanoate <-> 2-Oxoglutarate + O-Phospho-4-hydroxy-L-threonine  (cytosol)
   Genes: 1125644.3.882.peg

4. 4-Hydroxy-L-threonine synthase, EC 4.2.3.1
   Water + O-Phospho-4-hydroxy-L-threonine -> 4-Hydroxy-L-threonine + hydrogenphosphate  (cytosol)
   Genes: ECP03052601_RS23145

5. NAD-dependent threonine 4-phosphate dehydrogenase, EC 1.1.1.262
   Nicotinamide adenine dinucleotide + O-Phospho-4-hydroxy-L-threonine <-> 2-Amino-3-oxo-4-phosphonooxybutyrate + proton + Nicotinamide adenine dinucleotide - reduced  (cytosol)
   Genes: 1125644.3.4602_6.peg

6. 4-hydroxythreonine-4-phosphate dehydrogenase, EC 1.1.1.262
   2-Amino-3-oxo-4-phosphonooxybutyrate + proton -> 3-Amino-2-oxopropyl phosphate + Carbon dioxide  (cytosol)

7. pyridoxine 5-phosphate synthase, EC 2.6.99.2
   3-Amino-2-oxopropyl phosphate + 1-deoxy-D-xylulose 5-phosphate -> 2 Water + proton + Pyridoxine 5-phosphate + hydrogenphosphate  (cytosol)
   Genes: 1125644.3.2635.peg

8. Pyridoxine 5-Phosphate Oxidase, EC 1.4.3.5
   O2 + Pyridoxine 5-phosphate -> Hydrogen peroxide + Pyridoxal 5-phosphate  (cytosol)
   Genes: 1125644.3.1587.peg

9. pyridoxine 5-phosphate oxidase (anaerboic, EC 1.4.3.5
   Nicotinamide adenine dinucleotide + Pyridoxine 5-phosphate -> proton + Nicotinamide adenine dinucleotide - reduced + Pyridoxal 5-phosphate  (cytosol)

10. Pyridoxamine Kinase, EC 2.7.1.35
   ATP + Pyridoxamine -> ADP + proton + Pyridoxamine 5-phosphate  (cytosol)
   Genes: ECP03052601_RS08165 or ECP03052601_RS12730

11. Pyridoxamine 5-Phosphate Oxidase, EC 1.4.3.5
   Water + O2 + Pyridoxamine 5-phosphate -> Hydrogen peroxide + Ammonium + Pyridoxal 5-phosphate  (cytosol)
   Genes: ECP03052601_RS08175

12. Pyridoxal Kinase, EC 2.7.1.35
   ATP + Pyridoxal -> ADP + proton + Pyridoxal 5-phosphate  (cytosol)
   Genes: 1125644.3.1585_11.peg or 1125644.3.2479_11.peg

13. Pyridoxine Kinase, EC 2.7.1.35
   ATP + Pyridoxine -> ADP + proton + Pyridoxine 5-phosphate  (cytosol)
   Genes: ECP03052601_RS12730 or ECP03052601_RS08165

Subsystem: Vitamin B6 metabolism